Pathway: Phosphonate and phosphinate metabolism - Brevundimonas sp. LM2
KEGG pathway brl00440
Organism: Brevundimonas sp. LM2 (Prokaryotes > Bacteria > Alphaproteobacteria > Brevundimonas)
The steps and any description are KEGG's general ones. This genome's genes are matched to them by orthology.
Class: Metabolism > Metabolism of other amino acids

Natural products containing carbon-phosphorous bonds, so-called C-P compounds, are derivatives of phosphonate and phosphinate with substitution of alkyl group for hydrogen of phosphorus-hydrogen bonds. C-P compounds have been found in many organisms, but only protists and bacteria, mostly Actinobacteria, have biosynthetic capacity. A common reaction in the biosynthetic pathway is C-P bond forming reaction from phosphoenolpyruvate (PEP) to phosphonopyruvate (PnPy) catalyzed by PEP phosphomutase. 2-Aminoethylphosphonate (AEP) is the most abundant C-P compound in the natural world. AEP derivatives include phosphonoprotein, phosphonoglycan, and phosphonolipid. Other known C-P compounds are bioactive substances used in medicine (antibiotics) and agriculture (herbicide) such as fosfomycin, FR-33289, rhizocticin, and bialaphos.

## Reactions
Phosphonoacetaldehyde => Acetaldehyde. Phosphonoacetaldehyde + H2O <=> Acetaldehyde + Orthophosphate (R00747, EC 3.11.1.1). Catalysed by phosphonoacetaldehyde hydrolase: BZG35_09135.
alpha-D-Ribose 1,2-cyclic phosphate 5-phosphate => D-Ribose 1,5-bisphosphate. alpha-D-Ribose 1,2-cyclic phosphate 5-phosphate + H2O <=> D-Ribose 1,5-bisphosphate (R10205, EC 3.1.4.55). Catalysed by phosphoribosyl 1,2-cyclic phosphate phosphodiesterase: BZG35_09875.
